Cardiolipin Biosynthesis CL(20:4(5Z,8Z,11Z,14Z)/18:4(6Z,9Z,12Z,15Z)/20:2(11Z,14Z)/22:6(4Z,7Z,10Z,13Z,16Z,19Z)) (SMP0707615)

Organism: Rattus norvegicus
Category: Metabolite Pathway / Metabolic

Description
Cardiolipin (CL) is an important component of the inner mitochondrial membrane where it constitutes about 20% of the total lipid composition. It is essential for the optimal function of numerous enzymes that are involved in mitochondrial energy metabolism (Wikipedia). Cardiolipin biosynthesis occurs mainly in the mitochondria, but there also exists an alternative synthesis route for CDP-diacylglycerol that takes place in the endoplasmic reticulum. This second route may supplement this pathway. All membrane-localized enzymes are coloured dark green in the image. First, dihydroxyacetone phosphate (or glycerone phosphate) from glycolysis is used by the cytosolic enzyme glycerol-3-phosphate dehydrogenase [NAD(+)] to synthesize sn-glycerol 3-phosphate. Second, the mitochondrial outer membrane enzyme glycerol-3-phosphate acyltransferase esterifies an acyl-group to the sn-1 position of sn-glycerol 3-phosphate to form 1-acyl-sn-glycerol 3-phosphate (lysophosphatidic acid or LPA). Third, the enzyme 1-acyl-sn-glycerol-3-phosphate acyltransferase converts LPA into phosphatidic acid (PA or 1,2-diacyl-sn-glycerol 3-phosphate) by esterifying an acyl-group to the sn-2 position of the glycerol backbone. PA is then transferred to the inner mitochondrial membrane to continue cardiolipin synthesis. Fourth, magnesium-dependent phosphatidate cytidylyltransferase catalyzes the conversion of PA into CDP-diacylglycerol. Fifth, CDP-diacylglycerol--glycerol-3-phosphate 3-phosphatidyltransferase synthesizes phosphatidylglycerophosphate (PGP). Sixth, phosphatidylglycerophosphatase and protein-tyrosine phosphatase dephosphorylates PGP to form phosphatidylglycerol (PG). Last, cardiolipin synthase catalyzes the synthesis of cardiolipin by transferring a phosphatidyl group from a second CDP-diacylglycerol to PG. It requires a divalent metal cation cofactor.

References
PMID 15057822, PMID 22673903, PMID 15489334, PMID 15632090